One subsystem of AGORA 1.03 Listeria monocytogenes Finland 1988, a genome-scale metabolic model of Listeria monocytogenes Finland 1988: 7 reactions and 4 genes.

1. N-acetylglutamate synthase, EC 2.3.1.1
   Acetyl-CoA + L-glutamate(1-) -> N-acetyl-L-glutamate(2-) + Coenzyme A + proton  (cytosol)
   Genes: 393127.9.peg.1600

2. Acetylornithine deacetylase, reversible
   N(2)-acetyl-L-ornithine + Water <-> acetate + Ornithine  (cytosol)
   Genes: 393127.9.peg.281

3. ornithine carbamoyltransferase, EC 2.1.3.3
   Carbamoyl phosphate + Ornithine <-> L-citrulline + proton + hydrogenphosphate  (cytosol)
   Genes: 393127.9.peg.1597

4. Ornithine Decarboxylase, EC 4.1.1.17
   proton + Ornithine -> carbon dioxide + Putrescine  (cytosol)

5. Spermidine Synthase, EC 2.5.1.16
   S-Adenosylmethioninamine + Putrescine -> 5-Methylthioadenosine + proton + Spermidine  (cytosol)

6. N-acetyl-g-glutamyl-phosphate reductase, EC 1.2.1.38
   2-acetamido-5-oxopentanoate + Nicotinamide adenine dinucleotide phosphate + hydrogenphosphate <-> N-acetyl-L-gamma-glutamyl phosphate(3-) + proton + Nicotinamide adenine dinucleotide phosphate - reduced  (cytosol)
   Genes: 393127.9.peg.1601

7. L-Glutamate 5-Semialdehyde Dehydratase (Spontaneous)
   L-Glutamate 5-semialdehyde -> 1-Pyrroline-5-carboxylate + Water + proton  (cytosol)

Subsystem: Urea cycle